A KEGG organism pathway
Organism: Thermoproteus uzoniensis (Prokaryotes > Archaea > Thermoproteota > Thermoproteus)
Derived from the reference map by orthology, which does not show that the pathway is active here.

## Reactions
  Nitric oxide => Nitrous oxide. 2 Nitric oxide + 2 Ferrocytochrome c + 2 H+ <=> Nitrous oxide + 2 Ferricytochrome c + H2O (R00294, EC 1.7.2.5). Catalysed by nitric oxide reductase subunit B: TUZN_1529.

Name of this pathway: Nitrogen cycle - Thermoproteus uzoniensis
KEGG pathway tuz01310
Class: Pathway map
